Reactions with no subsystem in Lachnospiraceae bacterium RM5 (part 2 of 2)
Subsystem of 1200721.0 (lanl/friendlyNets), a genome-scale metabolic model of Lachnospiraceae bacterium RM5. It holds 234 reactions and 171 genes.

114. Lysophospholipase L2 (2-acylglycerophosphoethanolamine, n-C16:1), EC 3.1.1.5
   2-Acyl-sn-glycero-3-phosphoethanolamine hexadec-9-enoyl + H2O <-> H+ + Glycerophosphoethanolamine + hexadecenoate  (cytosol)
   Genes: SEQ37517.1

115. Lysophospholipase L1 (2-acylglycerophosphoethanolamine, n-C14:1) (periplasm), EC 3.1.1.5
   1-Acyl-sn-glycero-3-phosphoethanolamine tetradec-7-enoyl + H2O <-> H+ + Glycerophosphoethanolamine + tetradecenoate  (cytosol)
   Genes: SEQ37517.1

116. fatty-acid--CoA ligase (octadecenoate)
   ATP + CoA + octadecenoate -> Octadecenoyl-CoA + PPi + AMP  (cytosol)
   Genes: SEQ02149.1

117. 1-tetradecanoyl-sn-glycerol 3-phosphate O-acyltransferase (n-C14:0), EC 2.3.1.51
   Myristoyl-ACP + 1-tetradecanoyl-sn-glycerol 3-phosphate + H+ -> ACP + 1,2-ditetradecanoyl-sn-glycerol 3-phosphate  (cytosol)
   Genes: SEP97009.1

118. CDP-diacylglycerol synthetase (n-C14:0), EC 2.7.7.41
   CTP + 1,2-ditetradecanoyl-sn-glycerol 3-phosphate -> PPi + H+ + CDP-1,2-ditetradecanoylglycerol  (cytosol)
   Genes: SEQ11665.1

119. isohexadecanoyl-phosphatidate cytidylyltransferase, EC 2.7.7.41
   1,2-diisohexadecanoyl-sn-glycerol 3-phosphate + CTP -> PPi + H+ + CDP-1,2-diisohexadecanoylglycerol  (cytosol)
   Genes: SEQ11665.1

120. 12-methyl-3-hydroxy-tetra-decanoyl-ACP hydro-lyase, EC 4.2.1.0
   12-methyl-3-hydroxy-tetra-decanoyl-ACP <-> 12-methyl-trans-tetra-dec-2-enoyl-ACP + H2O  (cytosol)
   Genes: SEQ26792.1

121. Lactose galactohydrolase, EC 3.2.1.108, 3.2.1.23
   LACT + H2O <-> D-Glucose + Galactose  (cytosol)
   Genes: SEP74848.1

122. Maltodextrin glucosidase (maltotetraose)
   H2O + Maltotetraose <-> D-Glucose + Amylotriose  (cytosol)
   Genes: SEP68957.1

123. Maltodextrin glucosidase (maltoheptaose)
   Maltoheptaose + H2O <-> D-Glucose + Maltohexaose  (cytosol)
   Genes: SEP68957.1

124. Amylomaltase (maltohexaose), EC 2.4.1.25
   Maltose + Maltohexaose <-> D-Glucose + Maltoheptaose  (cytosol)
   Genes: SEQ06947.1 or SEQ34252.1

125. Maltodextrin phosphorylase (maltohexaose)
   Phosphate + Maltohexaose <-> Glucose-1-phosphate + Maltopentaose  (cytosol)
   Genes: SEQ27766.1 or SEQ06919.1

126. Maltodextrin phosphorylase (maltopentaose)
   Maltopentaose + Phosphate <-> Glucose-1-phosphate + Maltotetraose  (cytosol)
   Genes: SEQ27766.1 or SEQ06919.1

127. 1,4-alpha-glucan-branching enzyme
   Phosphate + Glycogen <-> Glucose-1-phosphate + glycogen(n-1)  (cytosol)
   Genes: SEQ27766.1 or SEQ06919.1

128. glycogen synthase (ADPGlc), EC 2.4.1.21
   glycogen(n-1) + ADPglucose <-> Glycogen + ADP  (cytosol)
   Genes: SEP58532.1

129. Methyltransferase, EC 2.1.1.-
   Tetrahydropteroyltri-L-glutamate + S-Adenosyl-L-methionine -> 5-Methyltetrahydropteroyltri-L-glutamate + S-Adenosyl-homocysteine + H+  (cytosol)
   Genes: SEQ00577.1

130. CDP-diacylglycerol synthetase (n-C14:1), EC 2.7.7.41
   1,2-ditetradec-7-enoyl-sn-glycerol 3-phosphate + CTP -> CDP-1,2-ditetradec-7-enoylglycerol + PPi + H+  (cytosol)
   Genes: SEQ11665.1

131. O3-acetyl-L-serine:thiosulfate 2-amino-2-carboxyethyltransferase (reducing, L-cysteine-forming), EC 2.5.1.47, 2.5.1.49
   H2S2O3 + O-Acetyl-L-serine + trdrd -> Acetate + Sulfite + H+ + L-Cysteine + trdox  (cytosol)
   Genes: SEQ43537.1 or SEQ20695.1 or SEQ20858.1 or SEQ28161.1 or SEQ35313.1

132. 7-methyl-3-hydroxy-octanoyl-ACP hydro-lyase, EC 4.2.1.0
   7-methyl-3-hydroxy-octanoyl-ACP <-> 7-methyl-trans-oct-2-enoyl-ACP + H2O  (cytosol)
   Genes: SEQ26792.1

133. NAD kinase (dTTP), EC 2.7.1.23
   TTP + NAD -> dTDP + NADP + H+  (cytosol)
   Genes: SEP58609.1

134. methionyl aminopeptidase
   gly-pro-L + H2O -> L-Proline + Glycine  (cytosol)
   Genes: SEP98184.1

135. FACOAL150(anteiso), EC 6.2.1.3
   fa4 + ATP + CoA -> fa4coa + PPi + AMP  (cytosol)
   Genes: SEQ02149.1

136. isotetradecanoyl-phosphatidate cytidylyltransferase, EC 2.7.7.41
   1,2-diisotetradecanoyl-sn-glycerol 3-phosphate + CTP -> PPi + H+ + CDP-1,2-diisotetradecanoylglycerol  (cytosol)
   Genes: SEQ11665.1

137. pyruvate ferredoxin oxidoreductase, EC 1.2.7.1
   Reducedferredoxin + CO2 + Acetyl-CoA + H+ <-> Oxidizedferredoxin + CoA + Pyruvate  (cytosol)
   Genes: SEQ42527.1

138. UTP:pyruvate 2-O-phosphotransferase, EC 2.7.1.40
   UTP + Pyruvate -> UDP + Phosphoenolpyruvate + H+  (cytosol)
   Genes: SEQ28231.1

139. CTP:pyruvate 2-O-phosphotransferase, EC 2.7.1.40
   Pyruvate + CTP -> Phosphoenolpyruvate + H+ + CDP  (cytosol)
   Genes: SEQ28231.1

140. 2-Acetolactate pyruvate-lyase (carboxylating), EC 2.2.1.6
   Pyruvate + 2-Hydroxyethyl-ThPP -> TPP + ALCTT  (cytosol)

141. (S)-2-Aceto-2-hydroxybutanoate pyruvate-lyase (carboxylating), EC 2.2.1.6
   2-Oxobutyrate + 2-Hydroxyethyl-ThPP <-> TPP + 2-Aceto-2-hydroxybutanoate  (cytosol)
   Genes: SEP87823.1 and SEP73222.1

142. pyruvate carboxylase
   H2O + ATP + CO2 + Pyruvate -> ADP + Phosphate + Oxaloacetate + 2 H+  (cytosol)

143. isoheptadecanoyl-lipoteichoic acid synthesis (n=24), linked, unsubstituted, EC 2.7.8.12
   Diglucosyl-1,2 diisoheptadecanoylglycerol + 24 CDPglycerol <-> Isoheptadecanoyllipoteichoic acid (n=24), linked, unsubstituted + 24 CMP + 24 H+  (cytosol)
   Genes: SEQ24145.1

144. Undecaprenyl-diphospho-N-acetylmuramoyl-(N-acetylglucosamine)-, EC 6.3.1.2
   Undecaprenyl-diphospho-N-acetylmuramoyl-(N-acetylglucosamine)-L-alanyl-D-glutamyl-L-lysyl-D-alanyl-D-alanine + ATP + NH3 -> Undecaprenyl-diphospho-N-acetylmuramoyl-(N-acetylglucosamine)-L-alanyl-D-glutaminyl-L-lysyl-D-alanyl-D-alanine + ADP + Phosphate + H+  (cytosol)
   Genes: SEP60494.1

145. guanylate kinase (GMP:dATP)
   H+ + dATP + GMP <-> GDP + dADP  (cytosol)
   Genes: SEP61129.1

146. 6-methyl-3-hydroxy-octanoyl-ACP hydro-lyase, EC 4.2.1.0
   6-methyl-3-hydroxy-octanoyl-ACP <-> 6-methyl-trans-oct-2-enoyl-ACP + H2O  (cytosol)
   Genes: SEQ26792.1

147. Isomaltose 6-alpha-D-glucanohydrolase, EC 3.2.1.10
   Brachiose + H2O -> 2 D-Glucose  (cytosol)
   Genes: SEP68957.1

148. RNA transcription
   -> RNA transcription  (cytosol)
   Genes: (SEP96491.1 or SEP96456.1) and SEQ16019.1 and (SEP71968.1 or SEP57940.1) and SEQ41216.1 and SEQ00000.1 and (SEP96491.1 or SEP96456.1) and SEQ35610.1

149. murein D,D-carboxypeptidase (murein5p4p) (periplasm), EC 3.4.16.4
   two linked disacharide pentapeptide and tetrapeptide murein units (uncrosslinked, middle of chain) + H2O <-> D-Alanine + two linked disacharide tetrapeptide murein units (uncrosslinked, middle of chain)  (cytosol)
   Genes: SEQ16569.1 or SEP62469.1

150. UDP-N-acetylmuramoyl-L-alanyl-D-gamma-glutamyl-meso-2,6-diaminopimelate-D-alanine L,D-carboxypeptidase
   UDP-N-acetylmuramoyl-L-alanyl-D-gamma-glutamyl-meso-2,6-diaminopimelate-D-alanine + H2O <-> UDP-N-acetylmuramoyl-L-alanyl-D-gamma-glutamyl-meso-2-6-diaminopimelate + D-Alanine  (cytosol)
   Genes: SEP98365.1 or SEQ31894.1 or SEQ31989.1 or SEQ01803.1

151. murein D,D-carboxypeptidase (murein5px4p) (periplasm), EC 3.4.16.4
   two disacharide linked murein units, pentapeptide crosslinked tetrapeptide (A2pm->D-ala) (middle of chain) + H2O <-> D-Alanine + two disacharide linked murein units, tetrapeptide corsslinked tetrapeptide (A2pm->D-ala) (middle of chain)  (cytosol)
   Genes: SEQ16569.1 or SEP62469.1

152. D-alanine-poly(phosphoribitol) ligase, EC 6.1.1.13
   45 ATP + 45 D-Alanine + Prenol-45n teichoic acid -> 45 PPi + 45 AMP + 90 H+ + Prenol-45n teichoic acid-alanine substituted  (cytosol)

153. stearoyl-lipoteichoic acid synthesis (n=24), unlinked, D-alanine substituted
   24 ATP + 24 D-Alanine + Stearoyllipoteichoic acid (n=24), linked, unsubstituted -> 24 PPi + 24 AMP + 48 H+ + Stearoyllipoteichoic acid (n=24), linked, D-alanine substituted  (cytosol)

154. murein D,D-endopeptidase (murein4px4p) (periplasm)
   two disacharide linked murein units, tetrapeptide corsslinked tetrapeptide (A2pm->D-ala) (middle of chain) + H2O <-> two linked disacharide tetrapeptide murein units (uncrosslinked, middle of chain)  (cytosol)
   Genes: SEQ16569.1 or SEP62469.1

155. 3-hydroxyacyl-[acyl-carrier-protein] dehydratase (n-C18:1), EC 4.2.1.61
   (R)-3-hydroxy-cis-vacc-11-enoyl-[acyl-carrier protein] <-> trans-3-cis-11-vacceoyl-[acyl-carrier protein] + H2O  (cytosol)
   Genes: SEQ26792.1

156. CDP-diacylglycerol synthetase (n-C12:0), EC 2.7.7.41
   1,2-didodecanoyl-sn-glycerol 3-phosphate + CTP -> CDP-1,2-didodecanoylglycerol + PPi + H+  (cytosol)
   Genes: SEQ11665.1

157. aldehyde dehydrogenase (aminoacetaldehyde, NAD)
   Aminoacetaldehyde + H2O + NAD -> NADH + Glycine + 2 H+  (cytosol)
   Genes: SEQ10832.1

158. aminopeptidase, EC 3.4.13.18
   Ala-Leu + H2O -> L-Leucine + L-Alanine  (cytosol)
   Genes: SEP98184.1

159. isotetradecanoyl-lipoteichoic acid synthesis (n=24), linked, unsubstituted, EC 2.7.8.12
   Diglucosyl-1,2 diisotetradecanoylglycerol + 24 CDPglycerol <-> Isotetradecanoyllipoteichoic acid (n=24), linked, unsubstituted + 24 CMP + 24 H+  (cytosol)
   Genes: SEQ24145.1

160. isotetradecanoyl-lipoteichoic acid synthesis (n=24), linked, glucose substituted, EC 2.4.1.52
   24 UDP-glucose + Isotetradecanoyllipoteichoic acid (n=24), linked, unsubstituted <-> Isotetradecanoyllipoteichoic acid (n=24), linked, glucose substituted + 24 UDP  (cytosol)
   Genes: SEQ02371.1

161. FACOAL170(anteiso), EC 6.2.1.3
   fa12 + ATP + CoA -> fa12coa + PPi + AMP  (cytosol)
   Genes: SEQ02149.1

162. Protein biosynthesis
   -> Protein biosynthesis  (cytosol)
   Genes: SEP96392.1 or SEQ31027.1 or SEP96274.1 or (SEP73630.1 and SEP70893.1 and SEQ38639.1 and SEQ22546.1 and SEP74631.1 and SEP96356.1 and SEP99273.1 and SEP88014.1 and SEP99745.1 and SEP99675.1 and SEQ10145.1 and SEP89144.1 and SEP99587.1 and SEQ39552.1 and SEP97033.1 and SEP99909.1 and SEQ00223.1 and (SEP70202.1 or SEP60366.1) and SEP99397.1 and SEP72066.1 and SEQ39506.1 and SEP99310.1 and SEP99139.1 and SEP60237.1 and SEQ00202.1 and SEP99173.1 and SEQ41370.1 and SEQ29824.1 and SEP59776.1 and SEP99495.1 and SEP60213.1 and SEQ15985.1 and SEQ23049.1 and SEP59130.1 and SEP99238.1 and SEP99561.1 and SEQ27729.1 and SEP99773.1 and SEP90475.1 and SEP99204.1 and SEQ31337.1 and SEP96175.1 and SEP71689.1 and SEP99361.1 and SEQ34996.1 and SEQ07208.1 and SEP99463.1 and SEP87400.1 and SEP96321.1 and SEP99660.1 and SEQ23695.1 and SEP99623.1 and SEQ22490.1 and SEQ13985.1 and SEP61436.1 and SEQ34334.1 and SEP99711.1 and SEQ00035.1 and SEP99975.1 and SEP66470.1 and SEP60744.1 and SEP62321.1 and SEQ14028.1 and SEP61466.1 and SEP99942.1 and SEP99343.1 and SEP98925.1 and SEP99436.1 and SEP87974.1 and SEP99529.1)

163. polyphosphate kinase, EC 2.7.4.1
   ATP + Phosphate <-> ADP + PPi  (cytosol)
   Genes: SEP65402.1

164. dTDP-6-deoxy-L-mannose:NADP+ 4-oxidoreductase, EC 1.1.1.133
   GDP-L-rhamnose + NADP <-> GDP-4-oxo-L-rhamnose + NADPH + H+  (cytosol)
   Genes: SEQ38818.1

165. aldehyde dehydrogenase (glyoxylate, NAD)
   Glyoxalate + H2O + NAD <-> Oxalate + NADH + 2 H+  (cytosol)
   Genes: SEQ10832.1

166. CDP-diacylglycerol synthetase (n-C16:1), EC 2.7.7.41
   1,2-dihexadec-9-enoyl-sn-glycerol 3-phosphate + CTP -> PPi + H+ + CDP-1,2-dihexadec-9-enoylglycerol  (cytosol)
   Genes: SEQ11665.1

167. anteisopentadecanoyl-phosphatidate cytidylyltransferase, EC 2.7.7.41
   1,2-dianteisopentadecanoyl-sn-glycerol 3-phosphate + CTP -> PPi + H+ + CDP-1,2-dianteisopentadecanoylglycerol  (cytosol)
   Genes: SEQ11665.1

168. N-Acetyl-D-glucosamine(anhydrous)N-Acetylmuramyl-tripeptide amidase
   N-Acetyl-D-glucosamine(anhydrous)N-Acetylmuramyl-tripeptide + H2O <-> L-alanine-D-glutamate-meso-2,6-diaminoheptanedioate + N-Acetyl-D-glucosamine(anhydrous)N-Acetylmuramic acid  (cytosol)
   Genes: SEP87582.1 or SEQ44909.1 or SEP77741.1 or SEQ23806.1 or SEP98890.1 or SEQ27351.1 or SEP63643.1 or SEQ22453.1 or SEP63611.1

169. anhydrous-N-Acetylmuramyl-tripeptide amidase
   1,6-anhydrous-N-Acetylmuramyl-tripeptide + H2O <-> 1,6-anhydrous-N-Acetylmuramate + L-alanine-D-glutamate-meso-2,6-diaminoheptanedioate  (cytosol)
   Genes: SEP87582.1 or SEQ44909.1 or SEP77741.1 or SEQ23806.1 or SEP98890.1 or SEQ27351.1 or SEP63643.1 or SEQ22453.1 or SEP63611.1

170. anhydrous-N-Acetylmuramyl-tetrapeptide amidase
   1,6-anhydrous-N-Acetylmuramyl-tetrapeptide + H2O <-> L-alanine-D-glutamate-meso-2,6-diaminoheptanedioate-D-alanine + 1,6-anhydrous-N-Acetylmuramate  (cytosol)
   Genes: SEP87582.1 or SEQ44909.1 or SEP77741.1 or SEQ23806.1 or SEP98890.1 or SEQ27351.1 or SEP63643.1 or SEQ22453.1 or SEP63611.1

171. N-Acetyl-D-glucosamine(anhydrous)N-Acetylmuramyl-tetrapeptide amidase
   N-Acetyl-D-glucosamine(anhydrous)N-Acetylmuramyl-tetrapeptide + H2O <-> L-alanine-D-glutamate-meso-2,6-diaminoheptanedioate-D-alanine + N-Acetyl-D-glucosamine(anhydrous)N-Acetylmuramic acid  (cytosol)
   Genes: SEP87582.1 or SEQ44909.1 or SEP77741.1 or SEQ23806.1 or SEP98890.1 or SEQ27351.1 or SEP63643.1 or SEQ22453.1 or SEP63611.1

172. Lysophospholipase L2 (2-acylglycerophosphoglycerol, n-C14:1), EC 3.1.1.5
   2-Acyl-sn-glycero-3-phosphoglycerol tetradec-7-enoyl + H2O -> H+ + Glycerophosphoglycerol + tetradecenoate  (cytosol)
   Genes: SEQ37517.1

173. Maltodextrin glucosidase (dextrin)
   Dextrin + 5 H2O -> 6 D-Glucose  (cytosol)
   Genes: SEP68957.1

174. 1-octadec-7-enoyl-sn-glycerol 3-phosphate O-acyltransferase (n-C18:1), EC 2.3.1.51
   Octadecenoyl-ACP + H+ + 1-octadec-11-enoyl-sn-glycerol 3-phosphate -> 1,2-dioctadec-11-enoyl-sn-glycerol 3-phosphate + ACP  (cytosol)
   Genes: SEP97009.1

175. CDP-diacylglycerol synthetase (n-C18:1), EC 2.7.7.41
   CTP + 1,2-dioctadec-11-enoyl-sn-glycerol 3-phosphate -> PPi + H+ + CDP-1,2-dioctadec-11-enoylglycerol  (cytosol)
   Genes: SEQ11665.1

176. 13-methyl-3-hydroxy-tetra-decanoyl-ACP hydro-lyase, EC 4.2.1.0
   13-methyl-3-hydroxy-tetra-decanoyl-ACP <-> 13-methyl-trans-tetra-dec-2-enoyl-ACP + H2O  (cytosol)
   Genes: SEQ26792.1

177. anteisoheptadecanoyl-phosphatidate cytidylyltransferase, EC 2.7.7.41
   1,2-dianteisoheptadecanoyl-sn-glycerol 3-phosphate + CTP -> PPi + H+ + CDP-1,2-dianteisoheptadecanoylglycerol  (cytosol)
   Genes: SEQ11665.1

178. 3-hydroxyacyl-[acyl-carrier-protein] dehydratase (n-C18:0), EC 4.2.1.61
   R-3-Hydroxyoctadecanoyl-acyl-carrierprotein- <-> trans-octadec-2-enoyl-[acyl-carrier protein] + H2O  (cytosol)
   Genes: SEQ26792.1

179. 3-Oxooctodecanoyl-ACP:malonyl-[acyl-carrier-protein] C-acyltransferase (decarboxylating), EC 2.3.1.0
   hexadecanoyl-acp + Malonyl-acyl-carrierprotein- -> CO2 + ACP + 3-Oxooctodecanoyl-ACP  (cytosol)
   Genes: SEQ26715.1

180. 3-Hydroxyoctodecanoyl-ACP:NADP+ oxidoreductase, EC 1.1.1.0
   3-Oxooctodecanoyl-ACP + NADPH + H+ <-> 3-Hydroxyoctodecanoyl-ACP + NADP  (cytosol)
   Genes: SEQ26677.1

181. trans-Octodec-2-enoyl-ACP hydro-lyase, EC 4.2.1.0
   3-Hydroxyoctodecanoyl-ACP <-> trans-Octodec-2-enoyl-ACP + H2O  (cytosol)
   Genes: SEQ26792.1

182. anteisopentadecanoyl-lipoteichoic acid synthesis (n=24), linked, unsubstituted, EC 2.7.8.12
   Diglucosyl-1,2 dianteisopentadecanoylglycerol + 24 CDPglycerol <-> Anteisopentadecanoyllipoteichoic acid (n=24), linked, unsubstituted + 24 CMP + 24 H+  (cytosol)
   Genes: SEQ24145.1

183. 9-methyl-3-hydroxy-decanoyl-ACP hydro-lyase, EC 4.2.1.0
   9-methyl-3-hydroxy-decanoyl-ACP <-> 9-methyl-trans-dec-2-enoyl-ACP + H2O  (cytosol)
   Genes: SEQ26792.1

184. anteisoheptadecanoyl-lipoteichoic acid synthesis (n=24), linked, unsubstituted, EC 2.7.8.12
   Diglucosyl-1,2 dianteisoheptadecanoylglycerol + 24 CDPglycerol <-> Anteisoheptadecanoyllipoteichoic acid (n=24), linked, unsubstituted + 24 CMP + 24 H+  (cytosol)
   Genes: SEQ24145.1

185. Lysophospholipase L2 (2-acylglycerophosphoethanolamine, n-C14:1), EC 3.1.1.5
   2-Acyl-sn-glycero-3-phosphoethanolamine tetradec-7-enoyl + H2O -> H+ + Glycerophosphoethanolamine + tetradecenoate  (cytosol)
   Genes: SEQ37517.1

186. FACOAL140(ISO), EC 6.2.1.3
   fa1 + ATP + CoA -> fa1coa + PPi + AMP  (cytosol)
   Genes: SEQ02149.1

187. CDP-diacylglycerol synthetase (n-C16:0), EC 2.7.7.41
   1,2-dihexadecanoyl-sn-glycerol 3-phosphate + CTP -> PPi + H+ + CDP-1,2-dihexadecanoylglycerol  (cytosol)
   Genes: SEQ11665.1

188. PPTT, EC 2.5.1.-, 2.5.1.33
   Isopentenyldiphosphate + pendp -> PPi + H+ + all-trans-Hexaprenyl diphosphate  (cytosol)
   Genes: SEP61742.1

189. trans-hexaprenyltranstransferase, EC 2.5.1.-, 2.5.1.30
   Isopentenyldiphosphate + all-trans-Hexaprenyl diphosphate -> all-trans-Heptaprenyl diphosphate + PPi + H+  (cytosol)
   Genes: SEP61742.1

190. rxn12008, EC 2.5.1.-
   Isopentenyldiphosphate + all-trans-Heptaprenyl diphosphate -> Farnesylfarnesylgeraniol + PPi + H+  (cytosol)

191. FACOAL170(ISO), EC 6.2.1.3
   fa11 + ATP + CoA -> fa11coa + PPi + AMP  (cytosol)
   Genes: SEQ02149.1

192. isopentadecanoyl-lipoteichoic acid synthesis (n=24), linked, unsubstituted, EC 2.7.8.12
   Diglucosyl-1,2 diisopentadecanoylglycerol + 24 CDPglycerol <-> Isopentadecanoyllipoteichoic acid (n=24), linked, unsubstituted + 24 CMP + 24 H+  (cytosol)
   Genes: SEQ24145.1

193. Lysophospholipase L1 (2-acylglycerophosphoethanolamine, n-C18:0) (periplasm), EC 3.1.1.5
   H2O + H+ + L-2-Lysophosphatidylethanolamine -> Glycerophosphoethanolamine + ocdca  (cytosol)
   Genes: SEQ37517.1

194. D-glucose-6-phosphate aldose-ketose-isomerase, EC 5.3.1.9
   D-glucose-6-phosphate <-> D-fructose-6-phosphate  (cytosol)
   Genes: SEQ22959.1

195. FACOAL150(ISO), EC 6.2.1.3
   fa3 + ATP + CoA -> fa3coa + PPi + AMP  (cytosol)
   Genes: SEQ02149.1

196. isopentadecanoyl-phosphatidate cytidylyltransferase, EC 2.7.7.41
   1,2-diisopentadecanoyl-sn-glycerol 3-phosphate + CTP -> PPi + H+ + CDP-1,2-diisopentadecanoylglycerol  (cytosol)
   Genes: SEQ11665.1

197. Lysophospholipase L2 (2-acylglycerophosphotidate, n-C14:1), EC 3.1.1.5
   2-tetradec-7-enoyl-sn-glycerol 3-phosphate + H2O -> 2 H+ + Glycerol-3-phosphate + tetradecenoate  (cytosol)
   Genes: SEQ37517.1

198. murein D,D-endopeptidase (murein4px4px4p) (periplasm)
   three disacharide linked murein units (tetrapeptide crosslinked tetrapeptide (A2pm->D-ala) & tetrapeptide corsslinked tetrapeptide (A2pm->D-ala)) (middle of chain) + H2O <-> three disacharide linked murein units (tetrapeptide crosslinked tetrapeptide (A2pm->D-ala), one uncrosslinked tetrapaptide) (middle of chain)  (cytosol)
   Genes: SEQ16569.1 or SEP62469.1

199. myristoyl-lipoteichoic acid synthesis (n=24), linked, unsubstituted, EC 2.7.8.12
   Diglucosyl-1,2 dimyristoylglycerol + 24 CDPglycerol <-> 24 CMP + 24 H+ + Myristoyllipoteichoic acid (n=24), linked, unsubstituted  (cytosol)
   Genes: SEQ24145.1

200. myristoyl-lipoteichoic acid synthesis (n=24), linked, glucose substituted, EC 2.4.1.52
   Myristoyllipoteichoic acid (n=24), linked, unsubstituted + 24 UDP-glucose <-> Myristoyllipoteichoic acid (n=24), linked, glucose substituted + 24 UDP  (cytosol)
   Genes: SEQ02371.1

201. Undecaprenyl-diphospho-N-acetylmuramoyl-(N-acetylglucosamine)-, EC 6.3.1.2
   ATP + NH3 + Undecaprenyl-diphospho-N-acetylmuramoyl--N-acetylglucosamine-L-ala-D-glu-meso-2-6-diaminopimeloyl-D-ala-D-ala -> Undecaprenyl-diphospho-N-acetylmuramoyl-(N-acetylglucosamine)-L-alanyl-D-glutaminyl-meso-2,6-diaminopimeloyl-D-alanyl-D-alanine + ADP + Phosphate + H+  (cytosol)
   Genes: SEP60494.1

202. CDP-glycerol:poly(glycerophosphate) glycerophosphotransferase, EC 2.7.8.12
   N-Acetyl-beta-D-mannosaminyl-1,4-N-acetyl-D- glucosaminyldiphosphoundecaprenol + 45 CDPglycerol <-> 45 CMP + 45 H+ + Prenol-45n teichoic acid  (cytosol)
   Genes: SEQ24145.1

203. Poly(glycerol-phosphate) alpha-glucosyltransferase, EC 2.4.1.52
   Prenol-45n teichoic acid + 45 UDP-glucose <-> 45 UDP + Prenol-45n teichoic acid-glucose substituted  (cytosol)
   Genes: SEQ02371.1

204. 3-hydroxyacyl-[acyl-carrier-protein] dehydratase (n-C14:1), EC 4.2.1.61
   (R)-3-hydroxy-cis-myristol-7-eoyl-[acyl-carrier protein] <-> trans-3-cis-7-myristoleoyl-[acyl-carrier protein] + H2O  (cytosol)
   Genes: SEQ26792.1

205. palmitoyl-lipoteichoic acid synthesis (n=24), linked, unsubstituted, EC 2.7.8.12
   Diglucosyl-1,2 dipalmitoylglycerol + 24 CDPglycerol <-> 24 CMP + 24 H+ + Palmitoyllipoteichoic acid (n=24), linked, unsubstituted  (cytosol)
   Genes: SEQ24145.1

206. palmitoyl-lipoteichoic acid synthesis (n=24), linked, glucose substituted, EC 2.4.1.52
   24 UDP-glucose + Palmitoyllipoteichoic acid (n=24), linked, unsubstituted <-> 24 UDP + Palmitoyllipoteichoic acid (n=24), linked, glucose substituted  (cytosol)
   Genes: SEQ02371.1

207. Cystathionine L-homocysteine-lyase (deaminating), EC 4.4.1.8
   H2O + Cystathionine -> NH3 + Pyruvate + Homocysteine  (cytosol)
   Genes: SEQ20988.1

208. 4-amino-2-methyl-5-phosphomethylpyrimidine synthetase
   H2O + NAD + AIR <-> NADH + 2 Formate + 4 H+ + 4-Amino-5-phosphomethyl-2-methylpyrimidine  (cytosol)
   Genes: SEP64171.1

209. isoheptadecanoyl-phosphatidate cytidylyltransferase, EC 2.7.7.41
   1,2-diisoheptadecanoyl-sn-glycerol 3-phosphate + CTP -> PPi + H+ + CDP-1,2-diisoheptadecanoylglycerol  (cytosol)
   Genes: SEQ11665.1

210. polyphosphate kinase, EC 2.7.4.1
   ATP + PPi + H+ <-> ADP + Triphosphate  (cytosol)
   Genes: SEP65402.1

211. adenylate kinase (Inorganic triphosphate)
   Triphosphate + AMP <-> ADP + PPi  (cytosol)
   Genes: SEP99849.1

212. rxn04132
   5-Hydroxyisourate + H2O -> CO2 + H+ + (R)-Allantoin  (cytosol)

213. rxn04133
   H2O + 5-Hydroxyisourate -> Allantoin + CO2 + H+  (cytosol)

214. RXN-13329
   NH3 + Glyoxalate -> H2O + Iminoglycine  (cytosol)

215. O-Succinylbenzoyl-CoA 1,4-dihydroxy-2-naphthoate-lyase, EC 4.1.3.36
   Succinylbenzoyl-CoA -> CoA + 1-4-Dihydroxy-2-naphthoate  (cytosol)

216. TECA4S
   30 UDP-N-acetyl-D-galactosamine + H2O + 30 UDP-glucose -> 30 UDP + 30 H+ + 30 UMP + tcam  (cytosol)

217. nitrite Reductase (Ubiquinole-8, periplasm)
   Nitrite + 2 H+ + 3 Ubiquinol-8 -> 2 H2O + NH3 + 3 Ubiquinone-8  (cytosol)

218. stearoyl-UDP-glucosyltransferase (monoglucosyl)
   1,2-Diacyl-sn-glycerol dioctadecanoyl + UDP-glucose -> Monoglucosyl-1,2 distearoylglycerol + UDP  (cytosol)

219. stearoyl-UDP-glucosyltransferase (diglucosyl)
   UDP-glucose + Monoglucosyl-1,2 distearoylglycerol -> UDP + Diglucosyl-1,2 distearoylglycerol  (cytosol)

220. stearoyl-lipoteichoic acid synthesis (n=24), linked, unsubstituted, EC 2.7.8.12
   Diglucosyl-1,2 distearoylglycerol + 24 CDPglycerol <-> Stearoyllipoteichoic acid (n=24), linked, unsubstituted + 24 CMP + 24 H+  (cytosol)
   Genes: SEQ24145.1

221. stearoyl-lipoteichoic acid synthesis (n=24), linked, glucose substituted, EC 2.4.1.52
   24 UDP-glucose + Stearoyllipoteichoic acid (n=24), linked, unsubstituted <-> Stearoyllipoteichoic acid (n=24), linked, glucose substituted + 24 UDP  (cytosol)
   Genes: SEQ02371.1

222. stearoyl-lipoteichoic acid synthesis (n=24), linked, N-acetylglucosamine substituted, EC 2.7.8.-
   24 UDP-N-acetylglucosamine + Stearoyllipoteichoic acid (n=24), linked, unsubstituted -> 24 UDP + Stearoyllipoteichoic acid (n=24), linked, N-acetyl-D-glucosamine  (cytosol)

223. fumarate reductase, EC 1.3.99.1
   Fumarate + 2-Demethylmenaquinol 8 -> Succinate + 2-Demethylmenaquinone 8  (cytosol)

224. diacylglycerol kinase (n-C18:0), EC 2.7.1.107
   ATP + 1,2-Diacyl-sn-glycerol dioctadecanoyl -> ADP + 1,2-dioctadecanoyl-sn-glycerol 3-phosphate  (cytosol)

225. CDP-diacylglycerol synthetase (n-C18:0), EC 2.7.7.41
   1,2-dioctadecanoyl-sn-glycerol 3-phosphate + CTP -> CDP-1,2-dioctadecanoylglycerol + PPi + H+  (cytosol)
   Genes: SEQ11665.1

226. Adenosine 3',5'-bisphosphate 3'-phosphohydrolase, EC 3.1.3.7
   H2O + Adenosine 3-5-bisphosphate -> Phosphate + AMP  (cytosol)

227. L-Arginine,NADPH:oxygen oxidoreductase (nitric-oxide-forming), EC 1.14.13.39
   NADPH + 3 O2 + 2 L-Arginine -> 2 H2O + NADP + H+ + 2 Citrulline + 2 NO  (cytosol)

228. nitric oxide, NAD(P)H2:oxygen oxidoreductase, EC 1.14.12.17
   2 NO + NADH + 2 O2 -> 2 Nitrate + NAD + H+  (cytosol)

229. riboflavin synthase alpha chain
   5-Amino-6--5-phosphoribitylaminouracil + 4--1-D-Ribitylamino-5-aminouracil -> Phosphate + 2 6-7-Dimethyl-8--1-D-ribityllumazine  (cytosol)

230. uridine phosphorylase
   Phosphate + Deoxyuridine -> Uracil + Ribose 1-phosphate  (cytosol)

231. 4-amino-2-methyl-5-phosphomethylpyrimidine synthetase
   H2O + AIR -> 2 Formate + 4 H+ + 4-Amino-5-phosphomethyl-2-methylpyrimidine  (cytosol)

232. RXN-7678
   NADP + Chlorophyll b -> NADPH + O2 + 7(1)-Hydroxychlorophyll a  (cytosol)

233. biotin-carboxyl-carrier-protein:carbon-dioxide ligase (ADP-forming), EC 6.3.4.14
   H2CO3 + Holo-[carboxylase] + ATP -> Carboxybiotin-carboxyl-carrier protein + ADP + Phosphate + H+  (cytosol)
   Genes: SEP58433.1 and SEQ26822.1

234. Acetyl-CoA:carbon-dioxide ligase (ADP-forming), EC 6.4.1.2
   Acetyl-CoA + Carboxybiotin-carboxyl-carrier protein -> Malonyl-CoA + Holo-[carboxylase]  (cytosol)
   Genes: (SEP72698.1 or SEQ26895.1) and (SEQ26858.1 or SEP72698.1)